AGORA2 Enterococcus faecalis E1: Pentose phosphate pathway
Organism: Enterococcus faecalis E1
22 reactions and 19 genes.

reaction | equation | compartment | EC | gene rule | PMID
DRBK: Deoxyribokinase | ATP + 2-deoxy-D-ribose → 2-deoxy-D-ribose 5-phosphate(2-) + ADP + H+ | cytosol | 2.7.1.15 | UO5_RS16925 | -
DRPAr: 2-Deoxy-D-ribose-5-phosphate acetaldehyde-lyase | 2-deoxy-D-ribose 5-phosphate(2-) ⇌ Acetaldehyde + Glyceraldehyde 3-phosphate | cytosol | 4.1.2.4 | UO5_RS04505 | -
TKT1: Transketolase | alpha-D-Ribose 5-phosphate + D-xylulose 5-phosphate(2-) ⇌ Glyceraldehyde 3-phosphate + Sedoheptulose 7-phosphate | cytosol | 2.2.1.1 | 1158673.3.1464_42.peg | -
TKT2: Transketolase | D-Erythrose 4-phosphate + D-xylulose 5-phosphate(2-) ⇌ D-Fructose 6-phosphate + Glyceraldehyde 3-phosphate | cytosol | 2.2.1.1 | 1158673.3.1464_42.peg | -
PFK_3: ATPSedoheptulose 7-phosphate 1-phosphotransferase | ATP + Sedoheptulose 7-phosphate → ADP + H+ + Sedoheptulose 1,7-bisphosphate | cytosol | 2.7.1.11 | UO5_RS09075 | -
FBA3: Sedoheptulose 1,7-bisphosphate D-glyceraldehyde-3-phosphate-lyase | Sedoheptulose 1,7-bisphosphate ⇌ Dihydroxyacetone phosphate + D-Erythrose 4-phosphate | cytosol | 4.1.2.13 | UO5_RS09765 | -
r0570: 2-Deoxy-D-Ribose 1-Phosphate 1, 5-Phosphomutase Ec:5.4.2.7 | 2-Deoxy-D-ribose 1-phosphate ⇌ 2-deoxy-D-ribose 5-phosphate(2-) | cytosol | 5.4.2.7 | UO5_RS04545 | -
G6PDH2: glucose 6-phosphate dehydrogenase | D-Glucose 6-phosphate + NADP+ → 6-phospho-D-glucono-1,5-lactone + H+ + NADPH | cytosol | - | UO5_RS08875 | -
PGL: 6-Phosphogluconolactonase | 6-phospho-D-glucono-1,5-lactone + H2O → 6-Phospho-D-gluconate + H+ | cytosol | 3.1.1.31 | 1158673.3.1734_32.peg | -
EDD: 6-phosphogluconate dehydratase | 6-Phospho-D-gluconate → 2-Dehydro-3-deoxy-D-gluconate 6-phosphate + H2O | cytosol | 4.2.1.12 | - | -
EDA: 2-dehydro-3-deoxy-phosphogluconate aldolase | 2-Dehydro-3-deoxy-D-gluconate 6-phosphate → Glyceraldehyde 3-phosphate + Pyruvate | cytosol | 4.1.2.14 | - | -
GND: Phosphogluconate Dehydrogenase | 6-Phospho-D-gluconate + NADP+ → CO2 + NADPH + D-ribulose 5-phosphate(2-) | cytosol | 1.1.1.351, 1.1.1.44 | 1158673.3.2723_18.peg or 1158673.3.969_18.peg | -
RPE: Ribulose 5-Phosphate 3-Epimerase | D-ribulose 5-phosphate(2-) ⇌ D-xylulose 5-phosphate(2-) | cytosol | 5.1.3.1 | UO5_RS17970 or UO5_RS11350 | -
RPI: Ribose-5-Phosphate Isomerase | alpha-D-Ribose 5-phosphate ⇌ D-ribulose 5-phosphate(2-) | cytosol | 5.3.1.6 | 1158673.3.196_39.peg | -
GLCDe: Glucose dehydrogenase (ubiquinone-8 as acceptor) | D-glucose [extracellular space] + H2O [extracellular space] + Ubiquinone-8 [cytosol] → D-gluconate [extracellular space] + H+ [extracellular space] + Ubiquinol-8 [cytosol] | several | - | - | -
GLCND: Gluconate dehydratase | D-gluconate → 2-Dehydro-3-deoxy-D-gluconate + H2O | cytosol | 4.2.1.39 | UO5_RS06770 | -
GNK: gluconokinase | ATP + D-gluconate → 6-Phospho-D-gluconate + ADP + H+ | cytosol | 2.7.1.12 | UO5_RS18450 | -
GNOX: beta-D-Glucose:NAD+ 1-oxoreductase | beta D-glucose + NAD+ ⇌ Gluconolactone + H+ + NADH | cytosol | 1.1.1.47 | 1158673.3.108_16.peg or 1158673.3.2010_16.peg | -
GNOXy: beta-D-Glucose:NADP+ 1-oxoreductase | beta D-glucose + NADP+ ⇌ Gluconolactone + H+ + NADPH | cytosol | 1.1.1.47 | 1158673.3.108_16.peg or 1158673.3.2010_16.peg | -
PPM: Phosphopentomutase | alpha-D-Ribose 1-phosphate ⇌ alpha-D-Ribose 5-phosphate | cytosol | 5.4.2.-, 5.4.2.2, 5.4.2.7 | UO5_RS04545 | -
PRPPS: Phosphoribosylpyrophosphate Synthetase | ATP + alpha-D-Ribose 5-phosphate ⇌ AMP + H+ + 5-Phospho-alpha-D-ribose 1-diphosphate | cytosol | 2.7.6.1 | UO5_RS18170 or UO5_RS13765 | -
RBK: Ribokinase | ATP + D-ribose → ADP + H+ + alpha-D-Ribose 5-phosphate | cytosol | 2.7.1.15 | UO5_RS16925 | -

Genes: UO5_RS16925, UO5_RS04505, UO5_RS09765, UO5_RS08875, UO5_RS06770, 1158673.3.2723_18.peg, 1158673.3.969_18.peg, UO5_RS18450, 1158673.3.108_16.peg, 1158673.3.2010_16.peg, UO5_RS09075, 1158673.3.1734_32.peg, UO5_RS04545, UO5_RS18170, UO5_RS13765, UO5_RS17970, UO5_RS11350, 1158673.3.196_39.peg, 1158673.3.1464_42.peg